AGORA 1.03 Roseburia hominis A2-183: Tyrosine metabolism
Organism: Roseburia hominis A2-183
3 reactions and 3 genes.

reaction | equation | compartment | EC | gene rule | PMID
PPND: prephenate dehydrogenase | NAD+ + Prephenate => 3-(4-hydroxyphenyl)pyruvate + CO2 + NADH | cytosol | 1.3.1.12 | 585394.18.peg.1596 | -
TYRTA: Tyrosine Transaminase | 2-Oxoglutarate + L-tyrosine <=> 3-(4-hydroxyphenyl)pyruvate + L-glutamate(1-) | cytosol | 2.6.1.1, 2.6.1.5, 2.6.1.57 | 585394.18.peg.2200 | -
PPND2: PrephenateNADP+ oxidoreductase(decarboxylating) | NADP+ + Prephenate => 3-(4-hydroxyphenyl)pyruvate + CO2 + NADPH | cytosol | 1.3.1.13 | g.26995.CDS.1298 | -

Genes: 585394.18.peg.1596, g.26995.CDS.1298, 585394.18.peg.2200